Polycyclic aromatic hydrocarbon degradation in Rhodospirillum rubrum (strain ATCC 11170 / NCIB 8255)
Subsystem of Path2Models BMID000000141321, a genome-scale metabolic model of Rhodospirillum rubrum (strain ATCC 11170 / NCIB 8255). It holds 1 reaction.
The model assigns no subsystems; reactions are grouped by the KEGG pathway of their KEGG reaction, so a group may be only a fragment of its pathway. Arrows are two-way because the pipeline did not curate directions.

reaction | equation | compartment | EC | gene rule | PMID
MNXR4119_i: Protocatechuate:oxygen 3,4-oxidoreductase (decyclizing) | 2 H(+) + 3-carboxy-cis,cis-muconate(3-) <=> 3,4-dihydroxybenzoate + dioxygen | intracellular | 1.13.11.3 | - | -